A KEGG organism pathway
Organism: Haemophilus influenzae Hi375 (Prokaryotes > Bacteria > other Gammaproteobacteria > Haemophilus)
The steps and any description are KEGG's general ones. This genome's genes are matched to them by orthology.

Reactions
- L-Methionine => S-Adenosyl-L-methionine. Orthophosphate + Diphosphate + S-Adenosyl-L-methionine <=> ATP + L-Methionine + H2O (R00177, EC 2.5.1.6). Catalysed by S-adenosylmethionine synthetase: NF38_08280.
- 3-Dehydroshikimate => 3,5-Dehydroshikimate. 3-Dehydroshikimate + NADP+ <=> 3,5-Dehydroshikimate + NADPH + H+ (R12885, EC 1.1.1.25). Catalysed by shikimate dehydrogenase: NF38_01845.

This pathway is Biosynthesis of various plant secondary metabolites - Haemophilus influenzae Hi375.
KEGG pathway hih00999
Class: Metabolism > Biosynthesis of other secondary metabolites
